iGC535_Pyruvate (cristalzucsd/Nitrosomonaseuropaea): Transport, Outer Membrane Porin
Organism: an organism or community that the file does not name
51 reactions and 3 genes.
The model file names no subsystems; reactions are grouped by the subsystem or pathway that their identifiers have in BiGG, VMH, KEGG or MetaCyc, so a group may be only a fragment of its pathway.

1. Oxygen transport via diffusion (extracellular to periplasm)
   O2 [extracellular space] ⇌ O2 [periplasm]

2. H2O transport via diffusion (extracellular to periplasm)
   H2O [extracellular space] ⇌ H2O [periplasm]
   Genes: ALW85_RS13290 or ALW85_RS05345

3. Urea transport via diffusion (extracellular to periplasm)
   Urea [extracellular space] ⇌ Urea [periplasm]
   Genes: ALW85_RS05510

4. Ammonia transport via diffusion (extracellular to periplasm)
   Ammonium [extracellular space] ⇌ Ammonium [periplasm]
   Genes: ALW85_RS13290 or ALW85_RS05345

5. Nitrite transport via diffusion (extracellular to periplasm)
   Nitrite [extracellular space] ⇌ nitrite [periplasm]
   Genes: ALW85_RS13290 or ALW85_RS05345

6. Nitric oxide transport via diffusion (extracellular to periplasm)
   Nitric oxide [extracellular space] ⇌ Nitric oxide [periplasm]

7. Nitrious oxide transport via diffusion (extracellular to periplasm)
   Nitrous oxide [extracellular space] ⇌ Nitrous oxide [periplasm]

8. Methanol transport via diffusion (extracellular to periplasm)
   Methanol [extracellular space] ⇌ Methanol [periplasm]
   Genes: ALW85_RS13290 or ALW85_RS05345

9. Glycerol transport via diffusion (extracellular to periplasm)
   Glycerol [extracellular space] ⇌ Glycerol [periplasm]
   Genes: ALW85_RS13290 or ALW85_RS05345

10. Proton transport via diffusion (extracellular to periplasm)
   H+ [extracellular space] ⇌ H+ [periplasm]
   Genes: ALW85_RS13290 or ALW85_RS05345

11. Hydrogen transport via diffusion (extracellular to periplasm)
   Hydrogen [extracellular space] ⇌ Hydrogen [periplasm]
   Genes: ALW85_RS13290 or ALW85_RS05345

12. Acetate transport via diffusion (extracellular to periplasm)
   Acetate [extracellular space] ⇌ Acetate [periplasm]
   Genes: ALW85_RS13290 or ALW85_RS05345

13. D-galacturonate transport via diffusion (extracellular to periplasm)
   D-Galacturonate [extracellular space] ⇌ D-Galacturonate [periplasm]
   Genes: ALW85_RS13290 or ALW85_RS05345

14. L-isoleucine transport via diffusion (extracellular to periplasm)
   L-Isoleucine [extracellular space] ⇌ L-Isoleucine [periplasm]
   Genes: ALW85_RS13290 or ALW85_RS05345

15. Potassium transport via diffusion (extracellular to periplasm)
   Potassium [extracellular space] ⇌ Potassium [periplasm]
   Genes: ALW85_RS13290 or ALW85_RS05345

16. D-glucuronat transport via diffusion (extracellular to periplasm)
   D-Glucuronate [extracellular space] ⇌ D-Glucuronate [periplasm]
   Genes: ALW85_RS13290 or ALW85_RS05345

17. Phosphate transport via diffusion (extracellular to periplasm)
   Phosphate [extracellular space] ⇌ Phosphate [periplasm]
   Genes: ALW85_RS13290 or ALW85_RS05345

18. Pyruvate transport via diffusion (extracellular to periplasm)
   Pyruvate [extracellular space] ⇌ Pyruvate [periplasm]
   Genes: ALW85_RS13290 or ALW85_RS05345

19. Sulfate transport via diffusion (extracellular to periplasm)
   Sulfate [extracellular space] ⇌ Sulfate [periplasm]
   Genes: ALW85_RS13290 or ALW85_RS05345

20. Taurine transport via diffusion (extracellular to periplasm)
   Taurine [extracellular space] ⇌ Taurine [periplasm]
   Genes: ALW85_RS13290 or ALW85_RS05345

21. Sodium transport via diffusion (extracellular to periplasm)
   Sodium [extracellular space] ⇌ Sodium [periplasm]
   Genes: ALW85_RS13290 or ALW85_RS05345

22. Butyrate transport via diffusion (extracellular to periplasm)
   Butyrate (n-C4:0) [extracellular space] ⇌ Butyrate (n-C4:0) [periplasm]
   Genes: ALW85_RS13290 or ALW85_RS05345

23. CO2 transport via diffusion (extracellular to periplasm)
   CO2 [extracellular space] ⇌ CO2 [periplasm]
   Genes: ALW85_RS13290 or ALW85_RS05345

24. L-leucine transport via diffusion (extracellular to periplasm)
   L-Leucine [extracellular space] ⇌ L-Leucine [periplasm]
   Genes: ALW85_RS13290 or ALW85_RS05345

25. L-lysine transport via diffusion (extracellular to periplasm)
   L-Lysine [extracellular space] ⇌ L-Lysine [periplasm]
   Genes: ALW85_RS13290 or ALW85_RS05345

26. D-fructose transport via diffusion (extracellular to periplasm)
   D-Fructose [extracellular space] ⇌ D-Fructose [periplasm]

27. Iron (II) transport via diffusion (extracellular to periplasm)
   Fe2+ [extracellular space] ⇌ Fe2+ [periplasm]
   Genes: ALW85_RS13290 or ALW85_RS05345

28. Thiosulfate transport via diffusion (extracellular to periplasm)
   Thiosulfate [extracellular space] ⇌ Thiosulfate [periplasm]
   Genes: ALW85_RS13290 or ALW85_RS05345

29. L-valine transport via diffusion (extracellular to periplasm)
   L-Valine [extracellular space] ⇌ L-Valine [periplasm]
   Genes: ALW85_RS13290 or ALW85_RS05345

30. Ethanesulfonate transport via diffusion (extracellular to periplasm)
   Ethanesulfonate [extracellular space] ⇌ Ethanesulfonate [periplasm]
   Genes: ALW85_RS13290 or ALW85_RS05345

31. Butanesulfonate transport via diffusion (extracellular to periplasm)
   Butanesulfonate [extracellular space] ⇌ Butanesulfonate [periplasm]
   Genes: ALW85_RS13290 or ALW85_RS05345

32. Sulfoaceate transport via diffusion (extracellular to periplasm)
   Sulfoacetate [extracellular space] ⇌ Sulfoacetate [periplasm]
   Genes: ALW85_RS13290 or ALW85_RS05345

33. Sulfite transport via diffusion (extracellular to periplasm)
   Sulfite [extracellular space] ⇌ Sulfite [periplasm]
   Genes: ALW85_RS13290 or ALW85_RS05345

34. Isethionate transport via diffusion (extracellular to periplasm)
   Isethionic acid [extracellular space] ⇌ Isethionic acid [periplasm]
   Genes: ALW85_RS13290 or ALW85_RS05345

35. Methanesulfonate transport via diffusion (extracellular to periplasm)
   Methanesulfonate [extracellular space] ⇌ Methanesulfonate [periplasm]
   Genes: ALW85_RS13290 or ALW85_RS05345

36. Molybdate transport via diffusion (extracellular to periplasm)
   Molybdate [extracellular space] ⇌ Molybdate [periplasm]
   Genes: ALW85_RS13290 or ALW85_RS05345

37. D-Alanine transport via diffusion (extracellular to periplasm)
   D-Alanine [extracellular space] ⇌ D-Alanine [periplasm]

38. Iron (III) transport via diffusion (extracellular to periplasm)
   Fe3+ [extracellular space] ⇌ Fe3+ [periplasm]
   Genes: ALW85_RS13290 or ALW85_RS05345

39. Magnesium (Mg+2) transport via diffusion (extracellular to periplasm)
   Magnesium [extracellular space] ⇌ Magnesium [periplasm]
   Genes: ALW85_RS13290 or ALW85_RS05345

40. Zinc (Zn+2) transport via diffusion (extracellular to periplasm)
   Zinc [extracellular space] ⇌ Zinc [periplasm]
   Genes: ALW85_RS13290 or ALW85_RS05345

41. Cadmium (Cd+2) transport via diffusion (extracellular to periplasm)
   Cadmium [extracellular space] ⇌ Cadmium [periplasm]
   Genes: ALW85_RS13290 or ALW85_RS05345

42. Cobalt (Co+2) transport via diffusion (extracellular to periplasm)
   Co2+ [extracellular space] ⇌ Co2+ [periplasm]
   Genes: ALW85_RS13290 or ALW85_RS05345

43. Ethanol transport via diffusion (extracellular to periplasm)
   Ethanol [extracellular space] ⇌ Ethanol [periplasm]
   Genes: ALW85_RS13290 or ALW85_RS05345

44. Copper (Cu+2) transport via diffusion (extracellular to periplasm)
   Copper [extracellular space] ⇌ Copper [periplasm]
   Genes: ALW85_RS13290 or ALW85_RS05345

45. Chloride (Cl-1) transport via diffusion (extracellular to periplasm)
   Chloride [extracellular space] ⇌ Chloride [periplasm]
   Genes: ALW85_RS13290 or ALW85_RS05345

46. Manganese (Mn+2) transport via diffusion (extracellular to periplasm)
   Manganese [extracellular space] ⇌ Manganese [periplasm]
   Genes: ALW85_RS13290 or ALW85_RS05345

47. Nitrate transport via diffusion (extracellular to periplasm)
   Nitrate [extracellular space] ⇌ Nitrate [periplasm]
   Genes: ALW85_RS13290 or ALW85_RS05345

48. Formate transport via diffusion (extracellular to periplasm)
   Formate [extracellular space] ⇌ Formate [periplasm]
   Genes: ALW85_RS13290 or ALW85_RS05345

49. Calcium (Ca+2) transport via diffusion (extracellular to periplasm), EC 3.6.3.8
   Calcium [extracellular space] ⇌ Calcium [periplasm]
   Genes: ALW85_RS13290 or ALW85_RS05345

50. Copper (Cu+1) transport via diffusion (extracellular to periplasm)
   Cu+ [extracellular space] ⇌ Cu+ [periplasm]
   Genes: ALW85_RS13290 or ALW85_RS05345

51. Propionate transport via diffusion
   Propionate (n-C3:0) [extracellular space] ⇌ Propionate (n-C3:0) [periplasm]
   Genes: ALW85_RS13290 or ALW85_RS05345